Cardiolipin Biosynthesis CL(22:5(7Z,10Z,13Z,16Z,19Z)/22:5(4Z,7Z,10Z,13Z,16Z)/20:4(5Z,8Z,11Z,14Z)/16:1(9Z)) (SMP0254373)

Organism: Homo sapiens
Category: Metabolite Pathway / Metabolic

Description:
Cardiolipin (CL) is an important component of the inner mitochondrial membrane where it constitutes about 20% of the total lipid composition. It is essential for the optimal function of numerous enzymes that are involved in mitochondrial energy metabolism (Wikipedia). Cardiolipin biosynthesis occurs mainly in the mitochondria, but there also exists an alternative synthesis route for CDP-diacylglycerol that takes place in the endoplasmic reticulum. This second route may supplement this pathway. All membrane-localized enzymes are coloured dark green in the image. First, dihydroxyacetone phosphate (or glycerone phosphate) from glycolysis is used by the cytosolic enzyme glycerol-3-phosphate dehydrogenase [NAD(+)] to synthesize sn-glycerol 3-phosphate. Second, the mitochondrial outer membrane enzyme glycerol-3-phosphate acyltransferase esterifies an acyl-group to the sn-1 position of sn-glycerol 3-phosphate to form 1-acyl-sn-glycerol 3-phosphate (lysophosphatidic acid or LPA). Third, the enzyme 1-acyl-sn-glycerol-3-phosphate acyltransferase converts LPA into phosphatidic acid (PA or 1,2-diacyl-sn-glycerol 3-phosphate) by esterifying an acyl-group to the sn-2 position of the glycerol backbone. PA is then transferred to the inner mitochondrial membrane to continue cardiolipin synthesis. Fourth, magnesium-dependent phosphatidate cytidylyltransferase catalyzes the conversion of PA into CDP-diacylglycerol. Fifth, CDP-diacylglycerol--glycerol-3-phosphate 3-phosphatidyltransferase synthesizes phosphatidylglycerophosphate (PGP). Sixth, phosphatidylglycerophosphatase and protein-tyrosine phosphatase dephosphorylates PGP to form phosphatidylglycerol (PG). Last, cardiolipin synthase catalyzes the synthesis of cardiolipin by transferring a phosphatidyl group from a second CDP-diacylglycerol to PG. It requires a divalent metal cation cofactor.

Reactions among these elements:
1. Dihydroxyacetone phosphate + NADH => Glycerol 3-phosphate + NAD; catalyst: Glycerol-3-phosphate dehydrogenase [NAD(+)], cytoplasmic (GPD1)
2. Clupanodonoyl-CoA + Glycerol 3-phosphate => Coenzyme A + LysoPA(22:5(7Z,10Z,13Z,16Z,19Z)/0:0); catalyst: Glycerol-3-phosphate acyltransferase (GPAM)
3. LysoPA(22:5(7Z,10Z,13Z,16Z,19Z)/0:0) + Osbondoyl-CoA => PA(22:5(7Z,10Z,13Z,16Z,19Z)/22:5(4Z,7Z,10Z,13Z,16Z)) + Coenzyme A; catalyst: 1-Acyl-sn-glycerol-3-phosphate acyltransferase epsilon (AGPAT5)
4. Cytidine triphosphate + PA(22:5(7Z,10Z,13Z,16Z,19Z)/22:5(4Z,7Z,10Z,13Z,16Z)) => Pyrophosphate + CDP-DG(22:5(7Z,10Z,13Z,16Z,19Z)/22:5(4Z,7Z,10Z,13Z,16Z)); catalyst: Phosphatidate cytidylyltransferase 2 (CDS2)
5. CDP-DG(22:5(7Z,10Z,13Z,16Z,19Z)/22:5(4Z,7Z,10Z,13Z,16Z)) + Glycerol 3-phosphate => PGP(22:5(7Z,10Z,13Z,16Z,19Z)/22:5(4Z,7Z,10Z,13Z,16Z)) + Cytidine monophosphate; catalyst: CDP-diacylglycerol--glycerol-3-phosphate 3-phosphatidyltransferase, mitochondrial (PGS1)

Proteins:
Glycerol-3-phosphate dehydrogenase [NAD(+)], cytoplasmic (GPD1, P21695); 1-Acyl-sn-glycerol-3-phosphate acyltransferase epsilon (AGPAT5, Q9NUQ2); Phosphatidate cytidylyltransferase 2 (CDS2, O95674); CDP-diacylglycerol--glycerol-3-phosphate 3-phosphatidyltransferase, mitochondrial (PGS1, Q32NB8); Phosphatidylglycerophosphatase and protein-tyrosine phosphatase 1 (PTPMT1, Q8WUK0); Cardiolipin synthase (CRLS1, Q9UJA2); Glycerol-3-phosphate acyltransferase

Genes in the diagram:
GPAM

Metabolites:
CDP-DG(20:4(5Z,8Z,11Z,14Z)/16:1(9Z)); CDP-DG(22:5(7Z,10Z,13Z,16Z,19Z)/22:5(4Z,7Z,10Z,13Z,16Z)); Clupanodonoyl-CoA; Coenzyme A; Cytidine monophosphate; Cytidine triphosphate; Dihydroxyacetone phosphate; Glycerol 3-phosphate; Hydrogen Ion; LysoPA(22:5(7Z,10Z,13Z,16Z,19Z)/0:0); NAD; NADH; Osbondoyl-CoA; PA(22:5(7Z,10Z,13Z,16Z,19Z)/22:5(4Z,7Z,10Z,13Z,16Z)); PG(16:0/16:0); PGP(22:5(7Z,10Z,13Z,16Z,19Z)/22:5(4Z,7Z,10Z,13Z,16Z)); Phosphate; Pyrophosphate; Water

References:
PMID 16678169, PMID 21173190, PMID 22409430, PMID 18238778, PMID 16460752, PMID 24549054, PMID 7772607, PMID 14702039, PMID 17974005